AGORA 1.03 Neisseria flavescens SK114: Glycolysis/gluconeogenesis
Organism: Neisseria flavescens SK114
27 reactions and 31 genes.

1. alcohol dehydrogenase (ethanol) (ALCD2x), EC 1.1.1.1, 1.1.1.71
   ethanol + NAD+ <=> acetaldehyde + H+ + NADH  (cytosol)
   Genes: (g.2606.peg.243 or g.2606.peg.402 or g.2606.peg.529) or (g.2606.peg.243 or g.2606.peg.402 or g.2606.peg.529)

2. Aldehyde Dehydrogenase (Acetaldehyde, NAD) (ALDD2x), EC 1.2.1.3, 1.2.1.5
   acetaldehyde + H2O + NAD+ => acetate + 2 H+ + NADH  (cytosol)
   Genes: g.2606.peg.535

3. Acetyl Coenzyme A Synthetase (ACS), EC 6.2.1.1
   acetate + ATP + CoA => Acetyl-CoA + AMP + Diphosphate  (cytosol)
   Genes: 596320.3.peg.1926

4. pyruvate dehydrogenase (dihydrolipoamide) reversible (PDHbr), EC 2.3.1.12, 2.3.1.168
   S-Acetyldihydrolipoamide + CoA <=> Acetyl-CoA + dihydrolipoamide  (cytosol)
   Genes: g.2606.peg.1098

5. pyruvate dehydrogenase (dihydrolipoamide dehydrogenase) (PDHc)
   dihydrolipoamide + NAD+ => H+ + lipoamide + NADH  (cytosol)
   Genes: g.2606.peg.325 or g.2606.peg.443 or g.2606.peg.1082

6. pyruvate dehydrogenase (lipoamide) (PDHa), EC 1.2.4.1
   H+ + lipoamide + pyruvate => S-Acetyldihydrolipoamide + CO2  (cytosol)

7. Enolase (ENO), EC 4.2.1.11
   D-Glycerate 2-phosphate <=> H2O + Phosphoenolpyruvate  (cytosol)
   Genes: 596320.3.peg.1498

8. Pyruvate Kinase (PYK), EC 2.7.1.40
   ADP + H+ + Phosphoenolpyruvate => ATP + pyruvate  (cytosol)
   Genes: g.2606.peg.2013

9. L-Lactate Dehydrogenase (LDH_L), EC 1.1.1.27
   (S)-lactate + NAD+ <=> H+ + NADH + pyruvate  (cytosol)
   Genes: (g.2606.peg.787 or g.2606.peg.808) or (g.2606.peg.808 or g.2606.peg.787)

10. phosphoenolpyruvate synthase (PPS), EC 2.7.9.2
   ATP + H2O + pyruvate => AMP + 2 H+ + Phosphoenolpyruvate + phosphate  (cytosol)
   Genes: g.2606.peg.387

11. Hexokinase (D-Glucose:ATP) (HEX1), EC 2.7.1.1, 2.7.1.2
   ATP + D-glucose => ADP + D-Glucose 6-phosphate + H+  (cytosol)
   Genes: 596320.3.peg.1657

12. alpha-D-Glucose 6-phosphate ketol-isomerase (G6PI), EC 5.1.3.15, 5.3.1.9
   D-Glucose 6-phosphate <=> beta-D-glucose 6-phosphate  (cytosol)
   Genes: g.2606.peg.286 or g.2606.peg.1639

13. beta-D-Glucose 6-phosphate ketol-isomerase (G6PI3), EC 5.3.1.9
   beta-D-glucose 6-phosphate <=> D-Fructose 6-phosphate  (cytosol)
   Genes: g.2606.peg.1639 or g.2606.peg.286

14. Phosphofructokinase (PFK), EC 2.7.1.11
   ATP + D-Fructose 6-phosphate => ADP + D-Fructose 1,6-bisphosphate + H+  (cytosol)
   Genes: g.2606.peg.311

15. Fructose-Bisphosphate Aldolase (FBA), EC 4.1.2.13
   D-Fructose 1,6-bisphosphate <=> Dihydroxyacetone phosphate + Glyceraldehyde 3-phosphate  (cytosol)
   Genes: 596320.3.peg.2081

16. Triose-Phosphate Isomerase (TPI), EC 5.3.1.1
   Dihydroxyacetone phosphate <=> Glyceraldehyde 3-phosphate  (cytosol)
   Genes: 596320.3.peg.441

17. Glyceraldehyde-3-Phosphate Dehydrogenase (GAPD), EC 1.2.1.12, 1.2.1.59
   Glyceraldehyde 3-phosphate + NAD+ + phosphate <=> 3-Phospho-D-glyceroyl phosphate + H+ + NADH  (cytosol)
   Genes: 596320.3.peg.1951

18. D-Glyceraldehyde-3-phosphate:NADP+ oxidoreductase(phosphorylating) (GAPD_NADP)
   Glyceraldehyde 3-phosphate + NADP+ + phosphate <=> 3-Phospho-D-glyceroyl phosphate + H+ + NADPH  (cytosol)
   Genes: 596320.3.peg.947

19. Phosphoglycerate Kinase (PGK), EC 2.7.2.3
   3-Phospho-D-glycerate + ATP <=> 3-Phospho-D-glyceroyl phosphate + ADP  (cytosol)
   Genes: 596320.3.peg.1906

20. Fructose-Bisphosphatase (FBP), EC 3.1.3.11
   D-Fructose 1,6-bisphosphate + H2O => D-Fructose 6-phosphate + phosphate  (cytosol)
   Genes: 596320.3.peg.197

21. Glucose-6-Phosphate Isomerase (PGI), EC 5.3.1.9
   D-Glucose 6-phosphate <=> D-Fructose 6-phosphate  (cytosol)
   Genes: 596320.3.peg.1655 or 596320.3.peg.2044

22. phosphoglucomutase (PGMT2)
   beta D-Glucose 1-phosphate <=> beta-D-glucose 6-phosphate  (cytosol)
   Genes: g.2606.peg.45 or g.2606.peg.45

23. Phosphoglucomutase (PGMT), EC 5.4.2.2, 5.4.2.5, 5.4.2.8
   D-Glucose 1-phosphate <=> D-Glucose 6-phosphate  (cytosol)
   Genes: g.2606.peg.1501 or g.2606.peg.45

24. ATPD-glucose 6-phosphotransferase (HEXb)
   ATP + beta D-glucose => ADP + beta-D-glucose 6-phosphate + H+  (cytosol)
   Genes: g.2606.peg.34

25. Phosphoenolpyruvate Carboxykinase (GTP) (PEPCK)
   GTP + Oxaloacetate => CO2 + GDP + Phosphoenolpyruvate  (cytosol)
   Genes: g.2606.peg.1716

26. Phosphofructokinase (PFK_2), EC 2.7.1.11, 2.7.1.144, 2.7.1.56
   ATP + D-Tagatose 6-phosphate => ADP + H+ + D-Tagatose 1,6-biphosphate  (cytosol)
   Genes: g.2606.peg.311

27. Phosphoglycerate Mutase (PGM), EC 5.4.2.1, 5.4.2.11, 5.4.2.12
   D-Glycerate 2-phosphate <=> 3-Phospho-D-glycerate  (cytosol)
   Genes: 596320.3.peg.2052